KBase model GCF_000321415.2: Inorganic Ion Transport and Metabolism
Organism: Thioalkalivibrio nitratireducens DSM 14787
9 reactions and 17 genes.
The model file names no subsystems; reactions are grouped by the subsystem or pathway that their identifiers have in BiGG, VMH, KEGG or MetaCyc, so a group may be only a fragment of its pathway.

- H+ [extracellular space] + Nitrite [extracellular space] ⇌ H+ [cytosol] + Nitrite [cytosol]. nitrite transport in via proton symport, reversible, encoded by TVNIR_RS08245 and TVNIR_RS08250 and TVNIR_RS08255.
- H2O [cytosol] + ATP [cytosol] + Cd2+ [cytosol] → ADP [cytosol] + Phosphate [cytosol] + H+ [cytosol] + Cd2+ [extracellular space]. Cadmium-translocating P-type ATPase (EC 3.6.3.3, 3.6.3.46, 3.A.3.-.-), encoded by TVNIR_RS07330 and TVNIR_RS07315 and TVNIR_RS07555 and TVNIR_RS05115.
- H2O [cytosol] + ATP [cytosol] + Fe2+ [extracellular space] → ADP [cytosol] + Phosphate [cytosol] + H+ [cytosol] + Fe2+ [cytosol]. iron (II) transport via ABC system, encoded by TVNIR_RS02705.
- H2O [cytosol] + ATP [cytosol] + Phosphate [extracellular space] ⇌ ADP [cytosol] + 2 Phosphate [cytosol] + H+ [cytosol]. phosphate-transporting ATPase (EC 3.6.3.27, 3.A.1.7.-, 7.3.2.1), encoded by TVNIR_RS04180 and TVNIR_RS04185 and TVNIR_RS04195 and TVNIR_RS04190.
- H2O [cytosol] + ATP [cytosol] + Zn2+ [extracellular space] → ADP [cytosol] + Phosphate [cytosol] + Zn2+ [cytosol] + H+ [cytosol]. zinc transport via ABC system (EC 3.A.1.15.-, 7.2.2.s), encoded by TVNIR_RS14955 and TVNIR_RS04975 and TVNIR_RS04965 and TVNIR_RS04970.
- H2O [cytosol] + ATP [cytosol] + Sulfate [extracellular space] → ADP [cytosol] + Phosphate [cytosol] + Sulfate [cytosol] + H+ [cytosol]. sulfate-transporting ATPase (EC 3.6.3.25), encoded by TVNIR_RS06155.
- H2O [cytosol] + ATP [cytosol] + fe3 [extracellular space] → ADP [cytosol] + Phosphate [cytosol] + H+ [cytosol] + fe3 [cytosol]. ATP phosphohydrolase (ferric-ion-transporting) (EC 3.6.3.30, 7.2.2.e), no gene assigned.
- H2O [cytosol] + ATP [cytosol] + Hg2+ [cytosol] → ADP [cytosol] + Phosphate [cytosol] + H+ [cytosol] + Hg2+ [extracellular space]. Mercury (Hg+2) ABC transporter, encoded by TVNIR_RS07330 and TVNIR_RS07315 and TVNIR_RS07555 and TVNIR_RS05115.
- H2O [cytosol] + ATP [cytosol] + H2S2O3 [extracellular space] → ADP [cytosol] + Phosphate [cytosol] + H+ [cytosol] + H2S2O3 [cytosol]. thiosulfate transport via ABC system (EC 3.6.3.25, 7.3.2.d), encoded by TVNIR_RS06155.